A KEGG organism pathway
Organism: Tannerella forsythia (Prokaryotes > Bacteria > Bacteroidota > Tannerella)
Derived from the reference map by orthology, which does not show that the pathway is active here.

[Reaction sequence 1]
(1) Pyruvate => (R)-2-Methylmalate. Acetyl-CoA + Pyruvate + H2O <=> (R)-2-Methylmalate + CoA (R07399, EC 2.3.3.21). Catalysed by (R)-citramalate synthase: BFO_0823.
(2) (R)-2-Methylmalate => 2-Methylmaleate. (R)-2-Methylmalate <=> 2-Methylmaleate + H2O (R03896, EC 4.2.1.35). Catalysed by 3-isopropylmalate/(R)-2-methylmalate dehydratase large subunit: leuC (BFO_0820); 3-isopropylmalate/(R)-2-methylmalate dehydratase small subunit: leuD (BFO_0822).
(3) 2-Methylmaleate => D-erythro-3-Methylmalate. 2-Methylmaleate + H2O <=> D-erythro-3-Methylmalate (R03898, EC 4.2.1.35). Catalysed by 3-isopropylmalate/(R)-2-methylmalate dehydratase large subunit: leuC; 3-isopropylmalate/(R)-2-methylmalate dehydratase small subunit: leuD.
(4) D-erythro-3-Methylmalate => 2-Oxobutanoate. 2-Oxobutanoate + CO2 + NADH + H+ <=> D-erythro-3-Methylmalate + NAD+ (R00994, EC 1.1.1.85). Catalysed by 3-isopropylmalate dehydrogenase: leuB (BFO_0824).

[Reaction sequence 2]
(1) 3-Methyl-2-oxobutanoic acid + Acetyl-CoA => alpha-Isopropylmalate. alpha-Isopropylmalate + CoA <=> Acetyl-CoA + 3-Methyl-2-oxobutanoic acid + H2O (R01213, EC 2.3.3.13). Catalysed by 2-isopropylmalate synthase: leuA (BFO_0819).
(2) alpha-Isopropylmalate => (2R,3S)-3-Isopropylmalate. alpha-Isopropylmalate <=> 2-Isopropylmaleate + H2O (R03968, EC 4.2.1.33). Catalysed by 3-isopropylmalate/(R)-2-methylmalate dehydratase large subunit: leuC; 3-isopropylmalate/(R)-2-methylmalate dehydratase small subunit: leuD. Then: (2R,3S)-3-Isopropylmalate <=> 2-Isopropylmaleate + H2O (R04001, EC 4.2.1.33). Catalysed by 3-isopropylmalate/(R)-2-methylmalate dehydratase large subunit: leuC; 3-isopropylmalate/(R)-2-methylmalate dehydratase small subunit: leuD.
(3) (2R,3S)-3-Isopropylmalate => 4-Methyl-2-oxopentanoate. (2R,3S)-3-Isopropylmalate + NAD+ <=> (2S)-2-Isopropyl-3-oxosuccinate + NADH + H+ (R04426, EC 1.1.1.85). Catalysed by 3-isopropylmalate dehydrogenase: leuB. Then: 4-Methyl-2-oxopentanoate + CO2 <=> (2S)-2-Isopropyl-3-oxosuccinate (R01652). Non-enzymatic.

[Reaction sequence 3 (genes listed for only part of it)]
(1) Pyruvate + Thiamin diphosphate => 2-(alpha-Hydroxyethyl)thiamine diphosphate. Reaction R00014. No gene is listed for this step.
(2) 2-(alpha-Hydroxyethyl)thiamine diphosphate + Enzyme N6-(lipoyl)lysine => [Dihydrolipoyllysine-residue acetyltransferase] S-acetyldihydrolipoyllysine + Thiamin diphosphate. Reaction R03270. No gene is listed for this step.
(3) [Dihydrolipoyllysine-residue acetyltransferase] S-acetyldihydrolipoyllysine => Acetyl-CoA + Enzyme N6-(dihydrolipoyl)lysine. Reaction R02569. No gene is listed for this step.
Alternative to steps 1-3: Pyruvate => Acetyl-CoA. Pyruvate + CoA + NAD+ <=> Acetyl-CoA + CO2 + NADH + H+ (R00209, EC 1.2.1.104). Catalysed by dihydrolipoyl dehydrogenase: lpdA (BFO_3055). Alternatively: 2 Reduced ferredoxin + Acetyl-CoA + CO2 + 2 H+ <=> 2 Oxidized ferredoxin + Pyruvate + CoA (R01196, EC 1.2.7.1, 1.2.7.11). Catalysed by 2-oxoglutarate/2-oxoacid ferredoxin oxidoreductase subunit alpha: BFO_1760, BFO_2835; 2-oxoglutarate/2-oxoacid ferredoxin oxidoreductase subunit beta: BFO_1761, BFO_2833; pyruvate-ferredoxin/flavodoxin oxidoreductase: nifJ (BFO_3126). Alternatively: Pyruvate + CoA + Oxidized flavodoxin <=> Acetyl-CoA + CO2 + Reduced flavodoxin (R10866, EC 1.2.8.1). Catalysed by pyruvate-ferredoxin/flavodoxin oxidoreductase: nifJ.
(4) Enzyme N6-(dihydrolipoyl)lysine => Enzyme N6-(lipoyl)lysine. Enzyme N6-(dihydrolipoyl)lysine + NAD+ <=> Enzyme N6-(lipoyl)lysine + NADH + H+ (R07618, EC 1.8.1.4). Catalysed by dihydrolipoyl dehydrogenase: lpdA.

[Reaction sequence 4 (genes listed for only part of it)]
(1) L-Glutamate => N-Acetyl-L-glutamate. Reaction R00259. No gene is listed for this step.
(2) N-Acetyl-L-glutamate => N-Acetyl-L-glutamate 5-phosphate. ATP + N-Acetyl-L-glutamate <=> ADP + N-Acetyl-L-glutamate 5-phosphate (R02649, EC 2.7.2.8). Catalysed by acetylglutamate kinase: argB (BFO_2826).
(3) N-Acetyl-L-glutamate 5-phosphate => N-Acetyl-L-glutamate 5-semialdehyde. N-Acetyl-L-glutamate 5-semialdehyde + Orthophosphate + NADP+ <=> N-Acetyl-L-glutamate 5-phosphate + NADPH + H+ (R03443, EC 1.2.1.38). Catalysed by N-acetyl-gamma-glutamyl-phosphate reductase: argC (BFO_1813).
(4) N-Acetyl-L-glutamate 5-semialdehyde => N-Acetylornithine. N-Acetylornithine + 2-Oxoglutarate <=> N-Acetyl-L-glutamate 5-semialdehyde + L-Glutamate (R02283, EC 2.6.1.11). Catalysed by acetylornithine/N-succinyldiaminopimelate aminotransferase: BFO_1812.
(5) N-Acetylornithine => L-Ornithine. N-Acetylornithine + H2O <=> Acetate + L-Ornithine (R00669, EC 3.5.1.16). Catalysed by acetylornithine deacetylase: BFO_1630.

[Further reactions]
3-Methyl-2-oxobutanoic acid <=> L-Valine. L-Valine + 2-Oxoglutarate <=> 3-Methyl-2-oxobutanoic acid + L-Glutamate (R01214, EC 2.6.1.42). Catalysed by branched-chain amino acid aminotransferase: ilvE (BFO_3130).
(S)-3-Methyl-2-oxopentanoic acid <=> L-Isoleucine. L-Isoleucine + 2-Oxoglutarate <=> (S)-3-Methyl-2-oxopentanoic acid + L-Glutamate (R02199, EC 2.6.1.42). Catalysed by branched-chain amino acid aminotransferase: ilvE.
L-Aspartate => 4-Phospho-L-aspartate. ATP + L-Aspartate <=> ADP + 4-Phospho-L-aspartate (R00480, EC 2.7.2.4). Catalysed by aspartate kinase: BFO_0717.
4-Phospho-L-aspartate => L-Aspartate 4-semialdehyde. L-Aspartate 4-semialdehyde + Orthophosphate + NADP+ <=> 4-Phospho-L-aspartate + NADPH + H+ (R02291, EC 1.2.1.11). Catalysed by aspartate-semialdehyde dehydrogenase: asd (BFO_1138).
Links 2-Oxoglutarate + L-Phenylalanine and L-Glutamate + Phenylpyruvate. L-Phenylalanine + 2-Oxoglutarate <=> Phenylpyruvate + L-Glutamate (R00694, EC 2.6.1.1). Catalysed by aspartate aminotransferase: aspC (BFO_1665), BFO_3053.
Links 2-Oxoglutarate + L-Tyrosine and L-Glutamate + 3-(4-Hydroxyphenyl)pyruvate. L-Tyrosine + 2-Oxoglutarate <=> 3-(4-Hydroxyphenyl)pyruvate + L-Glutamate (R00734, EC 2.6.1.1). Catalysed by aspartate aminotransferase: aspC, BFO_3053.
2-Oxoglutarate => Succinyl-CoA. 2 Reduced ferredoxin + Succinyl-CoA + CO2 + 2 H+ <=> 2 Oxidized ferredoxin + 2-Oxoglutarate + CoA (R01197, EC 1.2.7.11, 1.2.7.3). Catalysed by 2-oxoglutarate/2-oxoacid ferredoxin oxidoreductase subunit alpha: BFO_1760, BFO_2835; 2-oxoglutarate/2-oxoacid ferredoxin oxidoreductase subunit beta: BFO_1761, BFO_2833; 2-oxoglutarate ferredoxin oxidoreductase subunit delta: BFO_2836; 2-oxoglutarate ferredoxin oxidoreductase subunit gamma: BFO_2832.
2-Oxoglutarate => Succinyl-CoA. 2-Oxoglutarate + CoA + NAD+ <=> Succinyl-CoA + CO2 + NADH + H+ (R08549, EC 1.2.1.105). Catalysed by dihydrolipoyl dehydrogenase: lpdA.
2-Oxoadipate => Glutaryl-CoA. 2-Oxoadipate + CoA + NAD+ <=> Glutaryl-CoA + CO2 + NADH + H+ (R01933, EC 1.2.1.-). Catalysed by dihydrolipoyl dehydrogenase: lpdA.
3-Methyl-2-oxobutanoic acid => 2-Methylpropanoyl-CoA. 3-Methyl-2-oxobutanoic acid + CoA + NAD+ <=> 2-Methylpropanoyl-CoA + CO2 + NADH + H+ (R01210, EC 1.2.1.25). Catalysed by dihydrolipoyl dehydrogenase: lpdA.
2-Oxobutanoate <=> (S)-2-Aminobutanoate. (S)-2-Aminobutanoate + 2-Oxoglutarate <=> 2-Oxobutanoate + L-Glutamate (R10991, EC 2.6.1.42). Catalysed by branched-chain amino acid aminotransferase: ilvE.
(S)-3-Methyl-2-oxopentanoic acid => (S)-2-Methylbutanoyl-CoA. (S)-3-Methyl-2-oxopentanoic acid + CoA + NAD+ <=> (S)-2-Methylbutanoyl-CoA + CO2 + NADH + H+ (R03171, EC 1.2.1.25). Catalysed by dihydrolipoyl dehydrogenase: lpdA.
Oxaloacetate <=> L-Aspartate. L-Aspartate + 2-Oxoglutarate <=> Oxaloacetate + L-Glutamate (R00355, EC 2.6.1.1). Catalysed by aspartate aminotransferase: aspC, BFO_3053.
alpha-Isopropylmalate => (2R,3S)-3-Isopropylmalate. (2R,3S)-3-Isopropylmalate <=> alpha-Isopropylmalate (R10170, EC 4.2.1.33). Catalysed by 3-isopropylmalate/(R)-2-methylmalate dehydratase large subunit: leuC; 3-isopropylmalate/(R)-2-methylmalate dehydratase small subunit: leuD.
(2R,3S)-3-Isopropylmalate => 4-Methyl-2-oxopentanoate. (2R,3S)-3-Isopropylmalate + NAD+ <=> 4-Methyl-2-oxopentanoate + CO2 + NADH + H+ (R10052, EC 1.1.1.85). Catalysed by 3-isopropylmalate dehydrogenase: leuB.
4-Methyl-2-oxopentanoate <=> L-Leucine. L-Leucine + 2-Oxoglutarate <=> 4-Methyl-2-oxopentanoate + L-Glutamate (R01090, EC 2.6.1.42). Catalysed by branched-chain amino acid aminotransferase: ilvE.
4-Methyl-2-oxopentanoate => 3-Methylbutanoyl-CoA. 4-Methyl-2-oxopentanoate + CoA + NAD+ <=> 3-Methylbutanoyl-CoA + CO2 + NADH + H+ (R01651, EC 1.2.1.25). Catalysed by dihydrolipoyl dehydrogenase: lpdA.
2-(2'-Methylthio)ethylmalic acid <=> 3-(2'-Methylthio)ethylmalic acid (R08620, EC 4.2.1.170). Catalysed by 3-isopropylmalate/(R)-2-methylmalate dehydratase large subunit: leuC.
Links 2-Oxo-5-methylthiopentanoic acid and Homomethionine. 2-Oxo-5-methylthiopentanoic acid + L-Amino acid <=> Homomethionine + 2-Oxo acid (R08622, EC 2.6.1.-). Catalysed by branched-chain amino acid aminotransferase: ilvE.
2-(3'-Methylthio)propylmalic acid <=> 3-(3'-Methylthio)propylmalic acid (R08624, EC 4.2.1.170). Catalysed by 3-isopropylmalate/(R)-2-methylmalate dehydratase large subunit: leuC.
Links 2-Oxo-6-methylthiohexanoic acid and Dihomomethionine. 2-Oxo-6-methylthiohexanoic acid + L-Amino acid <=> Dihomomethionine + 2-Oxo acid (R08626, EC 2.6.1.-). Catalysed by branched-chain amino acid aminotransferase: ilvE.
2-(4'-Methylthio)butylmalic acid <=> 3-(4'-Methylthio)butylmalic acid (R08628, EC 4.2.1.170). Catalysed by 3-isopropylmalate/(R)-2-methylmalate dehydratase large subunit: leuC.
2-(5'-Methylthio)pentylmalic acid <=> 3-(5'-Methylthio)pentylmalic acid (R08634, EC 4.2.1.170). Catalysed by 3-isopropylmalate/(R)-2-methylmalate dehydratase large subunit: leuC.
2-(6'-Methylthio)hexylmalic acid <=> 3-(6'-Methylthio)hexylmalic acid (R08641, EC 4.2.1.170). Catalysed by 3-isopropylmalate/(R)-2-methylmalate dehydratase large subunit: leuC.
2-(7'-Methylthio)heptylmalic acid <=> 3-(7'-Methylthio)heptylmalic acid (R08645, EC 4.2.1.170). Catalysed by 3-isopropylmalate/(R)-2-methylmalate dehydratase large subunit: leuC.

Name of this pathway: 2-Oxocarboxylic acid metabolism - Tannerella forsythia
KEGG pathway tfo01210
Class: Pathway map

[Modules complete in this genome]
Isoleucine biosynthesis, pyruvate => 2-oxobutanoate (M00535)
Leucine biosynthesis, 2-oxoisovalerate => 2-oxoisocaproate (M00432)
Pyruvate oxidation, pyruvate => acetyl-CoA (M00307)
